Flavonoid, isoflavonoid, and polyphenol metabolism in Escherichia coli 88 1042
Subsystem of AGORA2 Escherichia coli 88 1042, a genome-scale metabolic model of Escherichia coli 88 1042, version 2.01. It holds 24 reactions and 21 genes.

1. S-Adenosyl-L-methionine:zymosterol C-methyltransferase
   S-Adenosyl-L-methionine + zymosterol <=> S-Adenosyl-L-homocysteine + Fecosterol + proton  (cytosol)
   Genes: EC881042_RS07525 or WP_000816232.1

2. S-Adenosyl-L-methionine: Cycloartenol Methyltransferase
   S-Adenosyl-L-methionine + Cycloartenol <=> 24-Methylenecycloartanol + S-Adenosyl-L-homocysteine + proton  (cytosol)
   Genes: WP_000816232.1 or EC881042_RS07525

3. S-Adenosyl-L-methionine:cytochrome-c-L-lysine N6-methyltransferase
   Protein N6,N6-dimethyl-L-lysine + S-Adenosyl-L-methionine <=> Protein N6,N6,N6-trimethyl-L-lysine + S-Adenosyl-L-homocysteine  (cytosol)
   Genes: EC881042_RS10485

4. S-Adenosyl-L-methionine:calmodulin-L-lysine N6-methyltransferase
   S-Adenosyl-L-methionine + Calmodulin L-lysine <=> S-Adenosyl-L-homocysteine + Calmodulin N6-methyl-L-lysine + proton  (cytosol)
   Genes: EC881042_RS10485

5. S-adenosyl-L-methionine:16-methoxy-2,3-dihydro-3-hydroxytabersonine N-methyltransferase
   16-Methoxy-2,3-dihydro-3-hydroxytabersonine + S-Adenosyl-L-methionine <=> S-Adenosyl-L-homocysteine + Deacetoxyvindoline + proton  (cytosol)
   Genes: WP_000805473.1 or EC881042_RS23410

6. S-Adenosyl-L-methionine:5,7,4-trihydroxyflavone 4-O-methyltransferase
   S-Adenosyl-L-methionine + Apigenin <=> Acacetin + S-Adenosyl-L-homocysteine + proton  (cytosol)
   Genes: EC881042_RS13665 or WP_000098902.1

7. hydroxycinnamoyl-CoA:anthocyanidin 3,5-diglucoside 5-O-glucoside-6-O-hydroxycinnamoyltransferase
   Caffeoyl-CoA + Pelargonidin 3,5-di-beta-D-glucoside <=> Coenzyme A + proton + Pelargonidin 3-glucoside 5-caffeoylglucoside  (cytosol)
   Genes: EC881042_RS02805

8. hydroxycinnamoyl-CoA:anthocyanidin 3,5-diglucoside 5-O-glucoside-6-O-hydroxycinnamoyltransferase
   Caffeoyl-CoA + Delphinidin 3,5-diglucoside <=> Coenzyme A + Delphinidin 3-glucoside 5-caffoyl-glucoside + proton  (cytosol)
   Genes: EC881042_RS02805

9. hydroxycinnamoyl-CoA:anthocyanidin 3,5-diglucoside 5-O-glucoside-6-O-hydroxycinnamoyltransferase
   4-coumaroyl-CoA(4-) + Pelargonidin 3,5-di-beta-D-glucoside <=> Pelargonidin 3-O-beta-D-glucoside 5-O-(6-coumaroyl-beta-D-glucoside) + Coenzyme A  (cytosol)
   Genes: EC881042_RS02805

10. hydroxycinnamoyl-CoA:anthocyanidin 3,5-diglucoside 5-O-glucoside-6-O-hydroxycinnamoyltransferase
   4-coumaroyl-CoA(4-) + Delphinidin 3,5-diglucoside <=> Delphinidin 3-O-beta-D-glucoside 5-O-(6-coumaroyl-beta-D-glucoside) + Coenzyme A  (cytosol)
   Genes: EC881042_RS02805

11. hydroxycinnamoyl-CoA:anthocyanidin 3,5-diglucoside 5-O-glucoside-6-O-hydroxycinnamoyltransferase
   Caffeoyl-CoA + Cyanin <=> Cyanidin 3-glucoside 5-caffeoylglucoside + Coenzyme A + proton  (cytosol)
   Genes: EC881042_RS02805

12. hydroxycinnamoyl-CoA:anthocyanidin 3,5-diglucoside 5-O-glucoside-6-O-hydroxycinnamoyltransferase
   4-coumaroyl-CoA(4-) + Cyanin <=> Cyanidin 3-O-beta-D-glucoside 5-O-(6-coumaroyl-beta-D-glucoside) + Coenzyme A  (cytosol)
   Genes: EC881042_RS02805

13. Kievitone-hydrate hydro-lyase
   Kievitone hydrate <=> Water + Kievitone  (cytosol)
   Genes: EC881042_RS15675

14. 4-Methylumbelliferyl-acetate acylhydrolase
   4-Methylumbelliferyl acetate + Water <=> Acetate + proton + Hymecromone  (cytosol)
   Genes: EC881042_RS21530 or WP_000801803.1

15. Malonyl-CoA:anthranilate N-malonyltransferase
   anthranilate + Malonyl-CoA <=> Coenzyme A + N-Malonylanthranilate  (cytosol)
   Genes: EC881042_RS23265 or WP_001186649.1

16. (R)-mandelate:NAD+ 2-oxidoreductase
   Nicotinamide adenine dinucleotide + (R)-Mandelate <=> Benzoylformate + proton + Nicotinamide adenine dinucleotide - reduced  (cytosol)
   Genes: WP_000799956.1 or EC881042_RS04675

17. Orsellinate carboxy-lyase
   proton + Orsellinate <=> Carbon dioxide + Orcinol  (cytosol)
   Genes: WP_000863205.1

18. quercetin:oxygen 2,3-oxidoreductase (decyclizing)
   O2 + Quercetin <=> 2-Protocatechoylphloroglucinolcarboxylate + carbon monoxide  (cytosol)
   Genes: WP_000639806.1

19. (R)-(+)-Citronellal:NAD+ Oxidoreductase
   Water + Nicotinamide adenine dinucleotide + (R)-(+)-Citronellal <=> Citronellate + 2 proton + Nicotinamide adenine dinucleotide - reduced  (cytosol)
   Genes: WP_000799956.1 or EC881042_RS04675

20. (S)-(-)-Citronellal:NAD+ Oxidoreductase
   Water + Nicotinamide adenine dinucleotide + (S)-3,7-Dimethyloct-6-enal <=> Citronellate + 2 proton + Nicotinamide adenine dinucleotide - reduced  (cytosol)
   Genes: WP_000799956.1 or EC881042_RS04675

21. thiomorpholine-3-carboxylate:NADP+ 5,6-oxidoreductase
   Nicotinamide adenine dinucleotide phosphate + Thiomorpholine 3-carboxylate <=> 3,4-Dehydrothiomorpholine-3-carboxylate + proton + Nicotinamide adenine dinucleotide phosphate - reduced  (cytosol)
   Genes: EC881042_RS19045 or WP_001028088.1

22. thiomorpholine-3-carboxylate:NAD+ 5,6-oxidoreductase
   Nicotinamide adenine dinucleotide + Thiomorpholine 3-carboxylate <=> 3,4-Dehydrothiomorpholine-3-carboxylate + proton + Nicotinamide adenine dinucleotide - reduced  (cytosol)
   Genes: WP_001028088.1 or EC881042_RS19045

23. violaxanthin-neoxanthin isomerase (epoxide-opening)
   Violaxanthin <=> Neoxanthin  (cytosol)
   Genes: EC881042_RS20195 or EC881042_RS24090

24. violaxanthin-neoxanthin isomerase (epoxide-opening)
   9-cis-Neoxanthin <=> 9-cis-Violaxanthin  (cytosol)
   Genes: EC881042_RS24090 or EC881042_RS20195